ME_matrix_GlcAer_WT (opencobra/cobratoolbox): Transport (part 32 of 35)
Organism: an organism or community that the file does not name
11948 reactions.
The model file names no subsystems; reactions are grouped by the subsystem or pathway that their identifiers have in BiGG, VMH, KEGG or MetaCyc, so a group may be only a fragment of its pathway.

10978. YdcS_YdcT_YdcU_YdcV_cplx_export[p]
   YdcS_YdcT_YdcU_YdcV_cplx -> YdcS_YdcT_YdcU_YdcV_cplx [compartment p]

10979. PTRCabcpp_PotF_PotG_PotH_PotI[p]_C
   PotF_PotG_PotH_PotI_ptrc_cplx -> ADP C10H12N5O10P2 + H+ + Phosphate + ptrc + PotF_PotG_PotH_PotI_cplx_inact [compartment p]

10980. PotF_PotG_PotH_PotI[p]_DREC
   PotF_PotG_PotH_PotI_cplx_inact [compartment p] -> PotF_PotG_PotH_PotI_cplx [compartment p] + DM_PotF_PotG_PotH_PotI_cplx[p]_ProtM_min_slack + DM_PotF_PotG_PotH_PotI_cplx[p]_ProtM_max_slack

10981. DM_PotF_PotG_PotH_PotI_cplx[p]
   PotF_PotG_PotH_PotI_cplx [compartment p] + DM_PotF_PotG_PotH_PotI_cplx[p]_ProtM_min_slack + 100000 DM_PotF_PotG_PotH_PotI_cplx[p]_ProtM_max_slack ->

10982. PotF_PotG_PotH_PotI_cplx_export[p]
   PotF_PotG_PotH_PotI_cplx -> PotF_PotG_PotH_PotI_cplx [compartment p]

10983. PTRCabcpp_PotA_PotB_PotC_PotD[p]_C
   PotA_PotB_PotC_PotD_ptrc_cplx -> ADP C10H12N5O10P2 + H+ + Phosphate + ptrc + PotA_PotB_PotC_PotD_cplx_inact [compartment p]

10984. PotA_PotB_PotC_PotD[p]_DREC
   PotA_PotB_PotC_PotD_cplx_inact [compartment p] -> PotA_PotB_PotC_PotD_cplx [compartment p] + DM_PotA_PotB_PotC_PotD_cplx[p]_ProtM_min_slack + DM_PotA_PotB_PotC_PotD_cplx[p]_ProtM_max_slack

10985. DM_PotA_PotB_PotC_PotD_cplx[p]
   PotA_PotB_PotC_PotD_cplx [compartment p] + DM_PotA_PotB_PotC_PotD_cplx[p]_ProtM_min_slack + 100000 DM_PotA_PotB_PotC_PotD_cplx[p]_ProtM_max_slack ->

10986. SPMDabcpp_PotA_PotB_PotC_PotD[p]_A
   ATP C10H12N5O13P3 + H2O + spmd [compartment p] + PotA_PotB_PotC_PotD_cplx [compartment p] -> PotA_PotB_PotC_PotD_spmd[p]_cplx

10987. PotA_PotB_PotC_PotD_cplx_export[p]
   PotA_PotB_PotC_PotD_cplx -> PotA_PotB_PotC_PotD_cplx [compartment p]

10988. PTRCt2pp_PuuP[p]_C
   PuuP_ptrc_cplx -> H+ + ptrc + PuuP_mono_inact [compartment p]

10989. PuuP[p]_DREC
   PuuP_mono_inact [compartment p] -> PuuP_mono [compartment p] + DM_PuuP_mono[p]_ProtM_min_slack + DM_PuuP_mono[p]_ProtM_max_slack

10990. PTRCt2pp_PotE[p]_C
   PotE_ptrc_cplx -> H+ + ptrc + PotE_mono_inact [compartment p]

10991. PTRCtex_PhoE[e]_C
   PhoE_ptrc[p]_cplx -> ptrc [compartment p] + PhoE_mono_inact [extracellular space]

10992. PTRCtex_PhoE[e]_G
   PhoE_ptrc[e]_cplx_R -> ptrc [extracellular space] + PhoE_mono_inact [extracellular space]

10993. PTRCtex_PhoE[e]_A
   ptrc [extracellular space] + PhoE_mono [extracellular space] -> PhoE_ptrc[e]_cplx

10994. PTRCtex_OmpF[e]_A
   ptrc [extracellular space] + OmpF_mono [extracellular space] -> OmpF_ptrc[e]_cplx

10995. PTRCtex_OmpN[e]_A
   ptrc [extracellular space] + OmpN_mono [extracellular space] -> OmpN_ptrc[e]_cplx

10996. PTRCtex_OmpC[e]_A
   ptrc [extracellular space] + OmpC_mono [extracellular space] -> OmpC_ptrc[e]_cplx

10997. PTRCtex_OmpF[e]_C
   OmpF_ptrc[p]_cplx -> ptrc [compartment p] + OmpF_mono_inact [extracellular space]

10998. PTRCtex_OmpF[e]_G
   OmpF_ptrc[e]_cplx_R -> ptrc [extracellular space] + OmpF_mono_inact [extracellular space]

10999. PTRCtex_OmpN[e]_C
   OmpN_ptrc[p]_cplx -> ptrc [compartment p] + OmpN_mono_inact [extracellular space]

11000. PTRCtex_OmpN[e]_G
   OmpN_ptrc[e]_cplx_R -> ptrc [extracellular space] + OmpN_mono_inact [extracellular space]

11001. PTRCtex_OmpC[e]_C
   OmpC_ptrc[p]_cplx -> ptrc [compartment p] + OmpC_mono_inact [extracellular space]

11002. PTRCtex_OmpC[e]_G
   OmpC_ptrc[e]_cplx_R -> ptrc [extracellular space] + OmpC_mono_inact [extracellular space]

11003. PYRtex_PhoE[e]_C
   PhoE_pyr[p]_cplx -> pyr [compartment p] + PhoE_mono_inact [extracellular space]

11004. PYRtex_PhoE[e]_E
   pyr [compartment p] + PhoE_mono [extracellular space] -> PhoE_pyr[p]_cplx_R

11005. PYRtex_OmpF[e]_E
   pyr [compartment p] + OmpF_mono [extracellular space] -> OmpF_pyr[p]_cplx_R

11006. PYRtex_OmpN[e]_E
   pyr [compartment p] + OmpN_mono [extracellular space] -> OmpN_pyr[p]_cplx_R

11007. PYRtex_OmpC[e]_E
   pyr [compartment p] + OmpC_mono [extracellular space] -> OmpC_pyr[p]_cplx_R

11008. PYRtex_PhoE[e]_G
   PhoE_pyr[e]_cplx_R -> pyr [extracellular space] + PhoE_mono_inact [extracellular space]

11009. PYRtex_PhoE[e]_A
   pyr [extracellular space] + PhoE_mono [extracellular space] -> PhoE_pyr[e]_cplx

11010. PYRtex_OmpF[e]_A
   pyr [extracellular space] + OmpF_mono [extracellular space] -> OmpF_pyr[e]_cplx

11011. PYRtex_OmpN[e]_A
   pyr [extracellular space] + OmpN_mono [extracellular space] -> OmpN_pyr[e]_cplx

11012. PYRtex_OmpC[e]_A
   pyr [extracellular space] + OmpC_mono [extracellular space] -> OmpC_pyr[e]_cplx

11013. PYRtex_OmpF[e]_C
   OmpF_pyr[p]_cplx -> pyr [compartment p] + OmpF_mono_inact [extracellular space]

11014. PYRtex_OmpF[e]_G
   OmpF_pyr[e]_cplx_R -> pyr [extracellular space] + OmpF_mono_inact [extracellular space]

11015. PYRtex_OmpN[e]_C
   OmpN_pyr[p]_cplx -> pyr [compartment p] + OmpN_mono_inact [extracellular space]

11016. PYRtex_OmpN[e]_G
   OmpN_pyr[e]_cplx_R -> pyr [extracellular space] + OmpN_mono_inact [extracellular space]

11017. PYRtex_OmpC[e]_C
   OmpC_pyr[p]_cplx -> pyr [compartment p] + OmpC_mono_inact [extracellular space]

11018. PYRtex_OmpC[e]_G
   OmpC_pyr[e]_cplx_R -> pyr [extracellular space] + OmpC_mono_inact [extracellular space]

11019. R5PPpp_AphA[p]_C
   AphA_rib-D[p]_cplx -> Phosphate [compartment p] + rib-D [compartment p] + AphA_mono_inact [compartment p]

11020. RIBabcpp_YjfF_YtfQ_YtfR_YtfT[p]_A
   ATP C10H12N5O13P3 + H2O + rib-D [compartment p] + YjfF_YtfQ_YtfR_YtfT_cplx [compartment p] -> YjfF_YtfQ_YtfR_YtfT_rib-D[p]_cplx

11021. RIBabcpp_RbsA_RbsB_RbsC_RbsD[p]_A
   ATP C10H12N5O13P3 + H2O + rib-D [compartment p] + RbsA_RbsB_RbsC_RbsD_cplx [compartment p] -> RbsA_RbsB_RbsC_RbsD_rib-D[p]_cplx

11022. RIBtex_PhoE[e]_E
   rib-D [compartment p] + PhoE_mono [extracellular space] -> PhoE_rib-D[p]_cplx_R

11023. RIBtex_OmpF[e]_E
   rib-D [compartment p] + OmpF_mono [extracellular space] -> OmpF_rib-D[p]_cplx_R

11024. RIBtex_OmpN[e]_E
   rib-D [compartment p] + OmpN_mono [extracellular space] -> OmpN_rib-D[p]_cplx_R

11025. RIBtex_OmpC[e]_E
   rib-D [compartment p] + OmpC_mono [extracellular space] -> OmpC_rib-D[p]_cplx_R

11026. R5Ptex_PhoE[e]_C
   PhoE_r5p[p]_cplx -> r5p [compartment p] + PhoE_mono_inact [extracellular space]

11027. R5Ptex_PhoE[e]_E
   r5p [compartment p] + PhoE_mono [extracellular space] -> PhoE_r5p[p]_cplx_R

11028. R5Ptex_OmpF[e]_E
   r5p [compartment p] + OmpF_mono [extracellular space] -> OmpF_r5p[p]_cplx_R

11029. R5Ptex_OmpN[e]_E
   r5p [compartment p] + OmpN_mono [extracellular space] -> OmpN_r5p[p]_cplx_R

11030. R5Ptex_OmpC[e]_E
   r5p [compartment p] + OmpC_mono [extracellular space] -> OmpC_r5p[p]_cplx_R

11031. R5Ptex_PhoE[e]_G
   PhoE_r5p[e]_cplx_R -> r5p [extracellular space] + PhoE_mono_inact [extracellular space]

11032. R5Ptex_PhoE[e]_A
   r5p [extracellular space] + PhoE_mono [extracellular space] -> PhoE_r5p[e]_cplx

11033. R5Ptex_OmpF[e]_A
   r5p [extracellular space] + OmpF_mono [extracellular space] -> OmpF_r5p[e]_cplx

11034. R5Ptex_OmpN[e]_A
   r5p [extracellular space] + OmpN_mono [extracellular space] -> OmpN_r5p[e]_cplx

11035. R5Ptex_OmpC[e]_A
   r5p [extracellular space] + OmpC_mono [extracellular space] -> OmpC_r5p[e]_cplx

11036. R5Ptex_OmpF[e]_C
   OmpF_r5p[p]_cplx -> r5p [compartment p] + OmpF_mono_inact [extracellular space]

11037. R5Ptex_OmpF[e]_G
   OmpF_r5p[e]_cplx_R -> r5p [extracellular space] + OmpF_mono_inact [extracellular space]

11038. R5Ptex_OmpN[e]_C
   OmpN_r5p[p]_cplx -> r5p [compartment p] + OmpN_mono_inact [extracellular space]

11039. R5Ptex_OmpN[e]_G
   OmpN_r5p[e]_cplx_R -> r5p [extracellular space] + OmpN_mono_inact [extracellular space]

11040. R5Ptex_OmpC[e]_C
   OmpC_r5p[p]_cplx -> r5p [compartment p] + OmpC_mono_inact [extracellular space]

11041. R5Ptex_OmpC[e]_G
   OmpC_r5p[e]_cplx_R -> r5p [extracellular space] + OmpC_mono_inact [extracellular space]

11042. RIBabcpp_YjfF_YtfQ_YtfR_YtfT[p]_C
   YjfF_YtfQ_YtfR_YtfT_rib-D_cplx -> ADP C10H12N5O10P2 + H+ + Phosphate + rib-D + YjfF_YtfQ_YtfR_YtfT_cplx_inact [compartment p]

11043. YjfF_YtfQ_YtfR_YtfT[p]_DREC
   YjfF_YtfQ_YtfR_YtfT_cplx_inact [compartment p] -> YjfF_YtfQ_YtfR_YtfT_cplx [compartment p] + DM_YjfF_YtfQ_YtfR_YtfT_cplx[p]_ProtM_min_slack + DM_YjfF_YtfQ_YtfR_YtfT_cplx[p]_ProtM_max_slack

11044. DM_YjfF_YtfQ_YtfR_YtfT_cplx[p]
   YjfF_YtfQ_YtfR_YtfT_cplx [compartment p] + DM_YjfF_YtfQ_YtfR_YtfT_cplx[p]_ProtM_min_slack + 100000 DM_YjfF_YtfQ_YtfR_YtfT_cplx[p]_ProtM_max_slack ->

11045. YjfF_YtfQ_YtfR_YtfT_cplx_export[p]
   YjfF_YtfQ_YtfR_YtfT_cplx -> YjfF_YtfQ_YtfR_YtfT_cplx [compartment p]

11046. RIBabcpp_RbsA_RbsB_RbsC_RbsD[p]_C
   RbsA_RbsB_RbsC_RbsD_rib-D_cplx -> ADP C10H12N5O10P2 + H+ + Phosphate + rib-D + RbsA_RbsB_RbsC_RbsD_cplx_inact [compartment p]

11047. RbsA_RbsB_RbsC_RbsD[p]_DREC
   RbsA_RbsB_RbsC_RbsD_cplx_inact [compartment p] -> RbsA_RbsB_RbsC_RbsD_cplx [compartment p] + DM_RbsA_RbsB_RbsC_RbsD_cplx[p]_ProtM_min_slack + DM_RbsA_RbsB_RbsC_RbsD_cplx[p]_ProtM_max_slack

11048. DM_RbsA_RbsB_RbsC_RbsD_cplx[p]
   RbsA_RbsB_RbsC_RbsD_cplx [compartment p] + DM_RbsA_RbsB_RbsC_RbsD_cplx[p]_ProtM_min_slack + 100000 DM_RbsA_RbsB_RbsC_RbsD_cplx[p]_ProtM_max_slack ->

11049. RbsA_RbsB_RbsC_RbsD_cplx_export[p]
   RbsA_RbsB_RbsC_RbsD_cplx -> RbsA_RbsB_RbsC_RbsD_cplx [compartment p]

11050. RIBabcpp_AlsA_AlsB_AlsC[p]_C
   AlsA_AlsB_AlsC_rib-D_cplx -> ADP C10H12N5O10P2 + H+ + Phosphate + rib-D + AlsA_AlsB_AlsC_cplx_inact [compartment p]

11051. AlsA_AlsB_AlsC_cplx_export[p]
   AlsA_AlsB_AlsC_cplx -> AlsA_AlsB_AlsC_cplx [compartment p]

11052. RIBtex_PhoE[e]_C
   PhoE_rib-D[p]_cplx -> rib-D [compartment p] + PhoE_mono_inact [extracellular space]

11053. RIBtex_PhoE[e]_G
   PhoE_rib-D[e]_cplx_R -> rib-D [extracellular space] + PhoE_mono_inact [extracellular space]

11054. RIBtex_PhoE[e]_A
   rib-D [extracellular space] + PhoE_mono [extracellular space] -> PhoE_rib-D[e]_cplx

11055. RIBtex_OmpF[e]_A
   rib-D [extracellular space] + OmpF_mono [extracellular space] -> OmpF_rib-D[e]_cplx

11056. RIBtex_OmpN[e]_A
   rib-D [extracellular space] + OmpN_mono [extracellular space] -> OmpN_rib-D[e]_cplx

11057. RIBtex_OmpC[e]_A
   rib-D [extracellular space] + OmpC_mono [extracellular space] -> OmpC_rib-D[e]_cplx

11058. RIBtex_OmpF[e]_C
   OmpF_rib-D[p]_cplx -> rib-D [compartment p] + OmpF_mono_inact [extracellular space]

11059. RIBtex_OmpF[e]_G
   OmpF_rib-D[e]_cplx_R -> rib-D [extracellular space] + OmpF_mono_inact [extracellular space]

11060. RIBtex_OmpN[e]_C
   OmpN_rib-D[p]_cplx -> rib-D [compartment p] + OmpN_mono_inact [extracellular space]

11061. RIBtex_OmpN[e]_G
   OmpN_rib-D[e]_cplx_R -> rib-D [extracellular space] + OmpN_mono_inact [extracellular space]

11062. RIBtex_OmpC[e]_C
   OmpC_rib-D[p]_cplx -> rib-D [compartment p] + OmpC_mono_inact [extracellular space]

11063. RIBtex_OmpC[e]_G
   OmpC_rib-D[e]_cplx_R -> rib-D [extracellular space] + OmpC_mono_inact [extracellular space]

11064. RMNtex_PhoE[e]_C
   PhoE_rmn[p]_cplx -> rmn [compartment p] + PhoE_mono_inact [extracellular space]

11065. RMNtex_PhoE[e]_E
   rmn [compartment p] + PhoE_mono [extracellular space] -> PhoE_rmn[p]_cplx_R

11066. RMNtex_OmpF[e]_E
   rmn [compartment p] + OmpF_mono [extracellular space] -> OmpF_rmn[p]_cplx_R

11067. RMNtex_OmpN[e]_E
   rmn [compartment p] + OmpN_mono [extracellular space] -> OmpN_rmn[p]_cplx_R

11068. RMNtex_OmpC[e]_E
   rmn [compartment p] + OmpC_mono [extracellular space] -> OmpC_rmn[p]_cplx_R

11069. RMNtex_PhoE[e]_G
   PhoE_rmn[e]_cplx_R -> rmn [extracellular space] + PhoE_mono_inact [extracellular space]

11070. RMNtex_PhoE[e]_A
   rmn [extracellular space] + PhoE_mono [extracellular space] -> PhoE_rmn[e]_cplx

11071. RMNtex_OmpF[e]_A
   rmn [extracellular space] + OmpF_mono [extracellular space] -> OmpF_rmn[e]_cplx

11072. RMNtex_OmpN[e]_A
   rmn [extracellular space] + OmpN_mono [extracellular space] -> OmpN_rmn[e]_cplx

11073. RMNtex_OmpC[e]_A
   rmn [extracellular space] + OmpC_mono [extracellular space] -> OmpC_rmn[e]_cplx

11074. RMNtex_OmpF[e]_C
   OmpF_rmn[p]_cplx -> rmn [compartment p] + OmpF_mono_inact [extracellular space]

11075. RMNtex_OmpF[e]_G
   OmpF_rmn[e]_cplx_R -> rmn [extracellular space] + OmpF_mono_inact [extracellular space]

11076. RMNtex_OmpN[e]_C
   OmpN_rmn[p]_cplx -> rmn [compartment p] + OmpN_mono_inact [extracellular space]

11077. RMNtex_OmpN[e]_G
   OmpN_rmn[e]_cplx_R -> rmn [extracellular space] + OmpN_mono_inact [extracellular space]

11078. RMNtex_OmpC[e]_C
   OmpC_rmn[p]_cplx -> rmn [compartment p] + OmpC_mono_inact [extracellular space]

11079. RMNtex_OmpC[e]_G
   OmpC_rmn[e]_cplx_R -> rmn [extracellular space] + OmpC_mono_inact [extracellular space]

11080. RMNtpp_RhaT[p]_C
   RhaT_rmn_cplx -> H+ + rmn + RhaT_mono_inact [compartment p]

11081. SBTptspp_PtsH_PtsI_SrlA_SrlB_SrlE[p]_C
   PtsH_PtsI_SrlA_SrlB_SrlE_sbt6p_cplx -> pyr + D-Sorbitol 6-phosphate + PtsH_PtsI_SrlA_SrlB_SrlE_cplx_inact [compartment p]

11082. PtsH_PtsI_SrlA_SrlB_SrlE[p]_DREC
   PtsH_PtsI_SrlA_SrlB_SrlE_cplx_inact [compartment p] -> PtsH_PtsI_SrlA_SrlB_SrlE_cplx [compartment p] + DM_PtsH_PtsI_SrlA_SrlB_SrlE_cplx[p]_ProtM_min_slack + DM_PtsH_PtsI_SrlA_SrlB_SrlE_cplx[p]_ProtM_max_slack

11083. DM_PtsH_PtsI_SrlA_SrlB_SrlE_cplx[p]
   PtsH_PtsI_SrlA_SrlB_SrlE_cplx [compartment p] + DM_PtsH_PtsI_SrlA_SrlB_SrlE_cplx[p]_ProtM_min_slack + 100000 DM_PtsH_PtsI_SrlA_SrlB_SrlE_cplx[p]_ProtM_max_slack ->

11084. SBTptspp_PtsH_PtsI_SrlA_SrlB_SrlE[p]_A
   pep + sbt-D [compartment p] + PtsH_PtsI_SrlA_SrlB_SrlE_cplx [compartment p] -> PtsH_PtsI_SrlA_SrlB_SrlE_sbt-D[p]_cplx

11085. PtsH_PtsI_SrlA_SrlB_SrlE_export[p]
   PtsH_PtsI_SrlA_SrlB_SrlE_cplx -> PtsH_PtsI_SrlA_SrlB_SrlE_cplx [compartment p]

11086. SBTtex_PhoE[e]_C
   PhoE_sbt-D[p]_cplx -> sbt-D [compartment p] + PhoE_mono_inact [extracellular space]

11087. SBTtex_PhoE[e]_E
   sbt-D [compartment p] + PhoE_mono [extracellular space] -> PhoE_sbt-D[p]_cplx_R

11088. SBTtex_OmpF[e]_E
   sbt-D [compartment p] + OmpF_mono [extracellular space] -> OmpF_sbt-D[p]_cplx_R

11089. SBTtex_OmpN[e]_E
   sbt-D [compartment p] + OmpN_mono [extracellular space] -> OmpN_sbt-D[p]_cplx_R

11090. SBTtex_OmpC[e]_E
   sbt-D [compartment p] + OmpC_mono [extracellular space] -> OmpC_sbt-D[p]_cplx_R

11091. SBTtex_PhoE[e]_G
   PhoE_sbt-D[e]_cplx_R -> sbt-D [extracellular space] + PhoE_mono_inact [extracellular space]

11092. SBTtex_PhoE[e]_A
   sbt-D [extracellular space] + PhoE_mono [extracellular space] -> PhoE_sbt-D[e]_cplx

11093. SBTtex_OmpF[e]_A
   sbt-D [extracellular space] + OmpF_mono [extracellular space] -> OmpF_sbt-D[e]_cplx

11094. SBTtex_OmpN[e]_A
   sbt-D [extracellular space] + OmpN_mono [extracellular space] -> OmpN_sbt-D[e]_cplx

11095. SBTtex_OmpC[e]_A
   sbt-D [extracellular space] + OmpC_mono [extracellular space] -> OmpC_sbt-D[e]_cplx

11096. SBTtex_OmpF[e]_C
   OmpF_sbt-D[p]_cplx -> sbt-D [compartment p] + OmpF_mono_inact [extracellular space]

11097. SBTtex_OmpF[e]_G
   OmpF_sbt-D[e]_cplx_R -> sbt-D [extracellular space] + OmpF_mono_inact [extracellular space]

11098. SBTtex_OmpN[e]_C
   OmpN_sbt-D[p]_cplx -> sbt-D [compartment p] + OmpN_mono_inact [extracellular space]

11099. SBTtex_OmpN[e]_G
   OmpN_sbt-D[e]_cplx_R -> sbt-D [extracellular space] + OmpN_mono_inact [extracellular space]

11100. SBTtex_OmpC[e]_C
   OmpC_sbt-D[p]_cplx -> sbt-D [compartment p] + OmpC_mono_inact [extracellular space]

11101. SBTtex_OmpC[e]_G
   OmpC_sbt-D[e]_cplx_R -> sbt-D [extracellular space] + OmpC_mono_inact [extracellular space]

11102. SERt2rpp_SdaC[p]_C
   SdaC_ser-L_cplx -> H+ + ser-L + SdaC_mono_inact [compartment p]

11103. SdaC[p]_DREC
   SdaC_mono_inact [compartment p] -> SdaC_mono [compartment p] + DM_SdaC_mono[p]_ProtM_min_slack + DM_SdaC_mono[p]_ProtM_max_slack

11104. SERt2rpp_SdaC[p]_G
   SdaC_ser-L[p]_cplx_R -> H+ [compartment p] + ser-L [compartment p] + SdaC_mono_inact [compartment p]

11105. SERt2rpp_TdcC[p]_C
   TdcC_ser-L_cplx -> H+ + ser-L + TdcC_mono_inact [compartment p]

11106. TdcC[p]_DREC
   TdcC_mono_inact [compartment p] -> TdcC_mono [compartment p] + DM_TdcC_mono[p]_ProtM_min_slack + DM_TdcC_mono[p]_ProtM_max_slack

11107. SERt2rpp_TdcC[p]_G
   TdcC_ser-L[p]_cplx_R -> H+ [compartment p] + ser-L [compartment p] + TdcC_mono_inact [compartment p]

11108. SERt4pp_SstT[p]_C
   SstT_na1_cplx -> ser-L + Sodium + SstT_mono_inact [compartment p]

11109. SstT[p]_DREC
   SstT_mono_inact [compartment p] -> SstT_mono [compartment p] + DM_SstT_mono[p]_ProtM_min_slack + DM_SstT_mono[p]_ProtM_max_slack

11110. SERtex_PhoE[e]_C
   PhoE_ser-L[p]_cplx -> ser-L [compartment p] + PhoE_mono_inact [extracellular space]

11111. SERtex_PhoE[e]_G
   PhoE_ser-L[e]_cplx_R -> ser-L [extracellular space] + PhoE_mono_inact [extracellular space]

11112. SERt5r
   ser-L [extracellular space] -> ser-L Closed in the default model.

11113. SERtex_PhoE[e]_A
   ser-L [extracellular space] + PhoE_mono [extracellular space] -> PhoE_ser-L[e]_cplx

11114. SERtex_OmpF[e]_A
   ser-L [extracellular space] + OmpF_mono [extracellular space] -> OmpF_ser-L[e]_cplx

11115. SERtex_OmpN[e]_A
   ser-L [extracellular space] + OmpN_mono [extracellular space] -> OmpN_ser-L[e]_cplx

11116. SERtex_OmpC[e]_A
   ser-L [extracellular space] + OmpC_mono [extracellular space] -> OmpC_ser-L[e]_cplx

11117. SERtex_OmpF[e]_C
   OmpF_ser-L[p]_cplx -> ser-L [compartment p] + OmpF_mono_inact [extracellular space]

11118. SERtex_OmpF[e]_G
   OmpF_ser-L[e]_cplx_R -> ser-L [extracellular space] + OmpF_mono_inact [extracellular space]

11119. SERtex_OmpN[e]_C
   OmpN_ser-L[p]_cplx -> ser-L [compartment p] + OmpN_mono_inact [extracellular space]

11120. SERtex_OmpN[e]_G
   OmpN_ser-L[e]_cplx_R -> ser-L [extracellular space] + OmpN_mono_inact [extracellular space]

11121. SERtex_OmpC[e]_C
   OmpC_ser-L[p]_cplx -> ser-L [compartment p] + OmpC_mono_inact [extracellular space]

11122. SERtex_OmpC[e]_G
   OmpC_ser-L[e]_cplx_R -> ser-L [extracellular space] + OmpC_mono_inact [extracellular space]

11123. SKMt2pp_ShiA[p]_C
   ShiA_skm_cplx -> H+ + skm + ShiA_mono_inact [compartment p]

11124. ShiA[p]_DREC
   ShiA_mono_inact [compartment p] -> ShiA_mono [compartment p] + DM_ShiA_mono[p]_ProtM_min_slack + DM_ShiA_mono[p]_ProtM_max_slack

11125. SKMtex_PhoE[e]_C
   PhoE_skm[p]_cplx -> skm [compartment p] + PhoE_mono_inact [extracellular space]

11126. SKMtex_PhoE[e]_E
   skm [compartment p] + PhoE_mono [extracellular space] -> PhoE_skm[p]_cplx_R

11127. SKMtex_OmpF[e]_E
   skm [compartment p] + OmpF_mono [extracellular space] -> OmpF_skm[p]_cplx_R

11128. SKMtex_OmpN[e]_E
   skm [compartment p] + OmpN_mono [extracellular space] -> OmpN_skm[p]_cplx_R

11129. SKMtex_OmpC[e]_E
   skm [compartment p] + OmpC_mono [extracellular space] -> OmpC_skm[p]_cplx_R

11130. SKMtex_PhoE[e]_G
   PhoE_skm[e]_cplx_R -> skm [extracellular space] + PhoE_mono_inact [extracellular space]

11131. SKMtex_PhoE[e]_A
   skm [extracellular space] + PhoE_mono [extracellular space] -> PhoE_skm[e]_cplx

11132. SKMtex_OmpF[e]_A
   skm [extracellular space] + OmpF_mono [extracellular space] -> OmpF_skm[e]_cplx

11133. SKMtex_OmpN[e]_A
   skm [extracellular space] + OmpN_mono [extracellular space] -> OmpN_skm[e]_cplx

11134. SKMtex_OmpC[e]_A
   skm [extracellular space] + OmpC_mono [extracellular space] -> OmpC_skm[e]_cplx

11135. SKMtex_OmpF[e]_C
   OmpF_skm[p]_cplx -> skm [compartment p] + OmpF_mono_inact [extracellular space]

11136. SKMtex_OmpF[e]_G
   OmpF_skm[e]_cplx_R -> skm [extracellular space] + OmpF_mono_inact [extracellular space]

11137. SKMtex_OmpN[e]_C
   OmpN_skm[p]_cplx -> skm [compartment p] + OmpN_mono_inact [extracellular space]

11138. SKMtex_OmpN[e]_G
   OmpN_skm[e]_cplx_R -> skm [extracellular space] + OmpN_mono_inact [extracellular space]

11139. SKMtex_OmpC[e]_C
   OmpC_skm[p]_cplx -> skm [compartment p] + OmpC_mono_inact [extracellular space]

11140. SKMtex_OmpC[e]_G
   OmpC_skm[e]_cplx_R -> skm [extracellular space] + OmpC_mono_inact [extracellular space]

11141. SO2tex_PhoE[e]_C
   PhoE_so2[p]_cplx -> so2 [compartment p] + PhoE_mono_inact [extracellular space]

11142. SO2tex_PhoE[e]_E
   so2 [compartment p] + PhoE_mono [extracellular space] -> PhoE_so2[p]_cplx_R

11143. SO2tex_OmpF[e]_E
   so2 [compartment p] + OmpF_mono [extracellular space] -> OmpF_so2[p]_cplx_R

11144. SO2tex_OmpN[e]_E
   so2 [compartment p] + OmpN_mono [extracellular space] -> OmpN_so2[p]_cplx_R

11145. SO2tex_OmpC[e]_E
   so2 [compartment p] + OmpC_mono [extracellular space] -> OmpC_so2[p]_cplx_R

11146. SO2tex_PhoE[e]_G
   PhoE_so2[e]_cplx_R -> so2 [extracellular space] + PhoE_mono_inact [extracellular space]

11147. SO2tex_PhoE[e]_A
   so2 [extracellular space] + PhoE_mono [extracellular space] -> PhoE_so2[e]_cplx

11148. SO2tex_OmpF[e]_A
   so2 [extracellular space] + OmpF_mono [extracellular space] -> OmpF_so2[e]_cplx

11149. SO2tex_OmpN[e]_A
   so2 [extracellular space] + OmpN_mono [extracellular space] -> OmpN_so2[e]_cplx

11150. SO2tex_OmpC[e]_A
   so2 [extracellular space] + OmpC_mono [extracellular space] -> OmpC_so2[e]_cplx

11151. SO2tex_OmpF[e]_C
   OmpF_so2[p]_cplx -> so2 [compartment p] + OmpF_mono_inact [extracellular space]

11152. SO2tex_OmpF[e]_G
   OmpF_so2[e]_cplx_R -> so2 [extracellular space] + OmpF_mono_inact [extracellular space]

11153. SO2tex_OmpN[e]_C
   OmpN_so2[p]_cplx -> so2 [compartment p] + OmpN_mono_inact [extracellular space]

11154. SO2tex_OmpN[e]_G
   OmpN_so2[e]_cplx_R -> so2 [extracellular space] + OmpN_mono_inact [extracellular space]

11155. SO2tex_OmpC[e]_C
   OmpC_so2[p]_cplx -> so2 [compartment p] + OmpC_mono_inact [extracellular space]

11156. SO2tex_OmpC[e]_G
   OmpC_so2[e]_cplx_R -> so2 [extracellular space] + OmpC_mono_inact [extracellular space]

11157. SO3tex_OmpN[e]_C
   OmpN_so3[p]_cplx -> so3 [compartment p] + OmpN_mono_inact [extracellular space]

11158. SO3tex_OmpN[e]_G
   OmpN_so3[e]_cplx_R -> so3 [extracellular space] + OmpN_mono_inact [extracellular space]

11159. SO3tex_OmpC[e]_A
   so3 [extracellular space] + OmpC_mono [extracellular space] -> OmpC_so3[e]_cplx

11160. SO3tex_PhoE[e]_A
   so3 [extracellular space] + PhoE_mono [extracellular space] -> PhoE_so3[e]_cplx

11161. SO3tex_OmpF[e]_A
   so3 [extracellular space] + OmpF_mono [extracellular space] -> OmpF_so3[e]_cplx

11162. SO3tex_OmpC[e]_C
   OmpC_so3[p]_cplx -> so3 [compartment p] + OmpC_mono_inact [extracellular space]

11163. SO3tex_OmpC[e]_G
   OmpC_so3[e]_cplx_R -> so3 [extracellular space] + OmpC_mono_inact [extracellular space]

11164. SO3tex_PhoE[e]_C
   PhoE_so3[p]_cplx -> so3 [compartment p] + PhoE_mono_inact [extracellular space]

11165. SO3tex_PhoE[e]_G
   PhoE_so3[e]_cplx_R -> so3 [extracellular space] + PhoE_mono_inact [extracellular space]

11166. SO3tex_OmpF[e]_C
   OmpF_so3[p]_cplx -> so3 [compartment p] + OmpF_mono_inact [extracellular space]

11167. SO3tex_OmpF[e]_G
   OmpF_so3[e]_cplx_R -> so3 [extracellular space] + OmpF_mono_inact [extracellular space]

11168. SO4tex_PhoE[e]_C
   PhoE_so4[p]_cplx -> so4 [compartment p] + PhoE_mono_inact [extracellular space]

11169. SO4tex_PhoE[e]_E
   so4 [compartment p] + PhoE_mono [extracellular space] -> PhoE_so4[p]_cplx_R

11170. SO4tex_OmpF[e]_E
   so4 [compartment p] + OmpF_mono [extracellular space] -> OmpF_so4[p]_cplx_R

11171. SO4tex_OmpN[e]_E
   so4 [compartment p] + OmpN_mono [extracellular space] -> OmpN_so4[p]_cplx_R

11172. SO4tex_OmpC[e]_E
   so4 [compartment p] + OmpC_mono [extracellular space] -> OmpC_so4[p]_cplx_R

11173. SO4tex_PhoE[e]_G
   PhoE_so4[e]_cplx_R -> so4 [extracellular space] + PhoE_mono_inact [extracellular space]

11174. SO4tr
   so4 [extracellular space] -> so4 Closed in the default model.

11175. SO4tex_PhoE[e]_A
   so4 [extracellular space] + PhoE_mono [extracellular space] -> PhoE_so4[e]_cplx

11176. SO4tex_OmpF[e]_A
   so4 [extracellular space] + OmpF_mono [extracellular space] -> OmpF_so4[e]_cplx

11177. SO4tex_OmpN[e]_A
   so4 [extracellular space] + OmpN_mono [extracellular space] -> OmpN_so4[e]_cplx

11178. SO4tex_OmpC[e]_A
   so4 [extracellular space] + OmpC_mono [extracellular space] -> OmpC_so4[e]_cplx

11179. SO4tex_OmpF[e]_C
   OmpF_so4[p]_cplx -> so4 [compartment p] + OmpF_mono_inact [extracellular space]

11180. SO4tex_OmpF[e]_G
   OmpF_so4[e]_cplx_R -> so4 [extracellular space] + OmpF_mono_inact [extracellular space]

11181. SO4tex_OmpN[e]_C
   OmpN_so4[p]_cplx -> so4 [compartment p] + OmpN_mono_inact [extracellular space]

11182. SO4tex_OmpN[e]_G
   OmpN_so4[e]_cplx_R -> so4 [extracellular space] + OmpN_mono_inact [extracellular space]

11183. SO4tex_OmpC[e]_C
   OmpC_so4[p]_cplx -> so4 [compartment p] + OmpC_mono_inact [extracellular space]

11184. SO4tex_OmpC[e]_G
   OmpC_so4[e]_cplx_R -> so4 [extracellular space] + OmpC_mono_inact [extracellular space]

11185. SPMDabcpp_PotA_PotB_PotC_PotD[p]_C
   PotA_PotB_PotC_PotD_spmd_cplx -> ADP C10H12N5O10P2 + H+ + Phosphate + spmd + PotA_PotB_PotC_PotD_cplx_inact [compartment p]

11186. SPMDabcpp_YdcS_YdcT_YdcU_YdcV[p]_C
   YdcS_YdcT_YdcU_YdcV_spmd_cplx -> ADP C10H12N5O10P2 + H+ + Phosphate + spmd + YdcS_YdcT_YdcU_YdcV_cplx_inact [compartment p]

11187. SPMDtex_PhoE[e]_C
   PhoE_spmd[p]_cplx -> spmd [compartment p] + PhoE_mono_inact [extracellular space]

11188. SPMDtex_PhoE[e]_E
   spmd [compartment p] + PhoE_mono [extracellular space] -> PhoE_spmd[p]_cplx_R

11189. SPMDtex_OmpF[e]_E
   spmd [compartment p] + OmpF_mono [extracellular space] -> OmpF_spmd[p]_cplx_R

11190. SPMDtex_OmpN[e]_E
   spmd [compartment p] + OmpN_mono [extracellular space] -> OmpN_spmd[p]_cplx_R

11191. SPMDtex_OmpC[e]_E
   spmd [compartment p] + OmpC_mono [extracellular space] -> OmpC_spmd[p]_cplx_R

11192. SPMDtex_PhoE[e]_G
   PhoE_spmd[e]_cplx_R -> spmd [extracellular space] + PhoE_mono_inact [extracellular space]

11193. SPMDti
   spmd [extracellular space] -> spmd Closed in the default model.

11194. SPMDtex_PhoE[e]_A
   spmd [extracellular space] + PhoE_mono [extracellular space] -> PhoE_spmd[e]_cplx

11195. SPMDtex_OmpF[e]_A
   spmd [extracellular space] + OmpF_mono [extracellular space] -> OmpF_spmd[e]_cplx

11196. SPMDtex_OmpN[e]_A
   spmd [extracellular space] + OmpN_mono [extracellular space] -> OmpN_spmd[e]_cplx

11197. SPMDtex_OmpC[e]_A
   spmd [extracellular space] + OmpC_mono [extracellular space] -> OmpC_spmd[e]_cplx

11198. SPMDtex_OmpF[e]_C
   OmpF_spmd[p]_cplx -> spmd [compartment p] + OmpF_mono_inact [extracellular space]

11199. SPMDtex_OmpF[e]_G
   OmpF_spmd[e]_cplx_R -> spmd [extracellular space] + OmpF_mono_inact [extracellular space]

11200. SPMDtex_OmpN[e]_C
   OmpN_spmd[p]_cplx -> spmd [compartment p] + OmpN_mono_inact [extracellular space]

11201. SPMDtex_OmpN[e]_G
   OmpN_spmd[e]_cplx_R -> spmd [extracellular space] + OmpN_mono_inact [extracellular space]

11202. SPMDtex_OmpC[e]_C
   OmpC_spmd[p]_cplx -> spmd [compartment p] + OmpC_mono_inact [extracellular space]

11203. SPMDtex_OmpC[e]_G
   OmpC_spmd[e]_cplx_R -> spmd [extracellular space] + OmpC_mono_inact [extracellular space]

11204. SPODMpp_SodC[p]_C
   SodC_h2o2[p]_cplx -> h2o2 [compartment p] + O2 [compartment p] + SodC_mono_inact [compartment p]

11205. SodC[p]_DREC
   SodC_mono_inact [compartment p] -> SodC_mono [compartment p] + DM_SodC_mono[p]_ProtM_min_slack + DM_SodC_mono[p]_ProtM_max_slack

11206. SUCCt2_2pp_DctA[p]_C
   DctA_succ_cplx -> 2 H+ + succ + DctA_mono_inact [compartment p]

11207. SUCCt2_3pp_DcuB[p]_C
   DcuB_succ_cplx -> 3 H+ + succ + DcuB_mono_inact [compartment p]

11208. SUCCt2_3pp_DcuA[p]_C
   DcuA_succ_cplx -> 3 H+ + succ + DcuA_mono_inact [compartment p]

11209. SUCCtex_PhoE[e]_C
   PhoE_succ[p]_cplx -> succ [compartment p] + PhoE_mono_inact [extracellular space]

11210. SUCCtex_PhoE[e]_G
   PhoE_succ[e]_cplx_R -> succ [extracellular space] + PhoE_mono_inact [extracellular space]

11211. SUCCtex_PhoE[e]_A
   succ [extracellular space] + PhoE_mono [extracellular space] -> PhoE_succ[e]_cplx

11212. SUCCtex_OmpF[e]_A
   succ [extracellular space] + OmpF_mono [extracellular space] -> OmpF_succ[e]_cplx

11213. SUCCtex_OmpN[e]_A
   succ [extracellular space] + OmpN_mono [extracellular space] -> OmpN_succ[e]_cplx

11214. SUCCtex_OmpC[e]_A
   succ [extracellular space] + OmpC_mono [extracellular space] -> OmpC_succ[e]_cplx

11215. SUCCtex_OmpF[e]_C
   OmpF_succ[p]_cplx -> succ [compartment p] + OmpF_mono_inact [extracellular space]

11216. SUCCtex_OmpF[e]_G
   OmpF_succ[e]_cplx_R -> succ [extracellular space] + OmpF_mono_inact [extracellular space]

11217. SUCCtex_OmpN[e]_C
   OmpN_succ[p]_cplx -> succ [compartment p] + OmpN_mono_inact [extracellular space]

11218. SUCCtex_OmpN[e]_G
   OmpN_succ[e]_cplx_R -> succ [extracellular space] + OmpN_mono_inact [extracellular space]

11219. SUCCtex_OmpC[e]_C
   OmpC_succ[p]_cplx -> succ [compartment p] + OmpC_mono_inact [extracellular space]

11220. SUCCtex_OmpC[e]_G
   OmpC_succ[e]_cplx_R -> succ [extracellular space] + OmpC_mono_inact [extracellular space]

11221. SUCFUMtpp_DcuB[p]_C
   DcuB_succ[p]_cplx_2 -> fum + succ [compartment p] + DcuB_mono_inact [compartment p]

11222. SUCFUMtpp_DcuB[p]_G
   DcuB_fum[p]_cplx_R -> fum [compartment p] + succ + DcuB_mono_inact [compartment p]

11223. SUCFUMtpp_DcuC[p]_C
   DcuC_succ[p]_cplx -> fum + succ [compartment p] + DcuC_mono_inact [compartment p]

11224. SUCFUMtpp_DcuC[p]_G
   DcuC_fum[p]_cplx_R -> fum [compartment p] + succ + DcuC_mono_inact [compartment p]

11225. SUCFUMtpp_DcuA[p]_C
   DcuA_succ[p]_cplx_2 -> fum + succ [compartment p] + DcuA_mono_inact [compartment p]

11226. SUCFUMtpp_DcuA[p]_G
   DcuA_fum[p]_cplx_R -> fum [compartment p] + succ + DcuA_mono_inact [compartment p]

11227. SUCRtex_PhoE[e]_C
   PhoE_sucr[p]_cplx -> sucr [compartment p] + PhoE_mono_inact [extracellular space]

11228. SUCRtex_PhoE[e]_E
   sucr [compartment p] + PhoE_mono [extracellular space] -> PhoE_sucr[p]_cplx_R

11229. SUCRtex_OmpF[e]_E
   sucr [compartment p] + OmpF_mono [extracellular space] -> OmpF_sucr[p]_cplx_R

11230. SUCRtex_OmpN[e]_E
   sucr [compartment p] + OmpN_mono [extracellular space] -> OmpN_sucr[p]_cplx_R

11231. SUCRtex_OmpC[e]_E
   sucr [compartment p] + OmpC_mono [extracellular space] -> OmpC_sucr[p]_cplx_R

11232. SUCRtex_PhoE[e]_G
   PhoE_sucr[e]_cplx_R -> sucr [extracellular space] + PhoE_mono_inact [extracellular space]

11233. SUCRtex_PhoE[e]_A
   sucr [extracellular space] + PhoE_mono [extracellular space] -> PhoE_sucr[e]_cplx

11234. SUCRtex_OmpF[e]_A
   sucr [extracellular space] + OmpF_mono [extracellular space] -> OmpF_sucr[e]_cplx

11235. SUCRtex_OmpN[e]_A
   sucr [extracellular space] + OmpN_mono [extracellular space] -> OmpN_sucr[e]_cplx

11236. SUCRtex_OmpC[e]_A
   sucr [extracellular space] + OmpC_mono [extracellular space] -> OmpC_sucr[e]_cplx

11237. SUCRtex_OmpF[e]_C
   OmpF_sucr[p]_cplx -> sucr [compartment p] + OmpF_mono_inact [extracellular space]

11238. SUCRtex_OmpF[e]_G
   OmpF_sucr[e]_cplx_R -> sucr [extracellular space] + OmpF_mono_inact [extracellular space]

11239. SUCRtex_OmpN[e]_C
   OmpN_sucr[p]_cplx -> sucr [compartment p] + OmpN_mono_inact [extracellular space]

11240. SUCRtex_OmpN[e]_G
   OmpN_sucr[e]_cplx_R -> sucr [extracellular space] + OmpN_mono_inact [extracellular space]

11241. SUCRtex_OmpC[e]_C
   OmpC_sucr[p]_cplx -> sucr [compartment p] + OmpC_mono_inact [extracellular space]

11242. SUCRtex_OmpC[e]_G
   OmpC_sucr[e]_cplx_R -> sucr [extracellular space] + OmpC_mono_inact [extracellular space]

11243. SUCptspp_Crr_MurP_PtsH_PtsI[p]_C
   Crr_MurP_PtsH_PtsI_suc6p_cplx -> pyr + Sucrose 6-phosphate + Crr_MurP_PtsH_PtsI_cplx_inact [compartment p]

11244. SULFACabcpp_SsuA_SsuB_SsuC[p]_C
   SsuA_SsuB_SsuC_sulfac_cplx -> ADP C10H12N5O10P2 + H+ + Phosphate + Sulfoacetate + SsuA_SsuB_SsuC_cplx_inact [compartment p]

11245. SULFACtex_PhoE[e]_C
   PhoE_sulfac[p]_cplx -> Sulfoacetate [compartment p] + PhoE_mono_inact [extracellular space]

11246. SULFACtex_PhoE[e]_E
   Sulfoacetate [compartment p] + PhoE_mono [extracellular space] -> PhoE_sulfac[p]_cplx_R

11247. SULFACtex_OmpF[e]_E
   Sulfoacetate [compartment p] + OmpF_mono [extracellular space] -> OmpF_sulfac[p]_cplx_R

11248. SULFACtex_OmpN[e]_E
   Sulfoacetate [compartment p] + OmpN_mono [extracellular space] -> OmpN_sulfac[p]_cplx_R

11249. SULFACtex_OmpC[e]_E
   Sulfoacetate [compartment p] + OmpC_mono [extracellular space] -> OmpC_sulfac[p]_cplx_R

11250. SULFACtex_PhoE[e]_G
   PhoE_sulfac[e]_cplx_R -> Sulfoacetate [extracellular space] + PhoE_mono_inact [extracellular space]

11251. SULFACtex_PhoE[e]_A
   Sulfoacetate [extracellular space] + PhoE_mono [extracellular space] -> PhoE_sulfac[e]_cplx

11252. SULFACtex_OmpF[e]_A
   Sulfoacetate [extracellular space] + OmpF_mono [extracellular space] -> OmpF_sulfac[e]_cplx

11253. SULFACtex_OmpN[e]_A
   Sulfoacetate [extracellular space] + OmpN_mono [extracellular space] -> OmpN_sulfac[e]_cplx

11254. SULFACtex_OmpC[e]_A
   Sulfoacetate [extracellular space] + OmpC_mono [extracellular space] -> OmpC_sulfac[e]_cplx

11255. SULFACtex_OmpF[e]_C
   OmpF_sulfac[p]_cplx -> Sulfoacetate [compartment p] + OmpF_mono_inact [extracellular space]

11256. SULFACtex_OmpF[e]_G
   OmpF_sulfac[e]_cplx_R -> Sulfoacetate [extracellular space] + OmpF_mono_inact [extracellular space]

11257. SULFACtex_OmpN[e]_C
   OmpN_sulfac[p]_cplx -> Sulfoacetate [compartment p] + OmpN_mono_inact [extracellular space]

11258. SULFACtex_OmpN[e]_G
   OmpN_sulfac[e]_cplx_R -> Sulfoacetate [extracellular space] + OmpN_mono_inact [extracellular space]

11259. SULFACtex_OmpC[e]_C
   OmpC_sulfac[p]_cplx -> Sulfoacetate [compartment p] + OmpC_mono_inact [extracellular space]

11260. SULFACtex_OmpC[e]_G
   OmpC_sulfac[e]_cplx_R -> Sulfoacetate [extracellular space] + OmpC_mono_inact [extracellular space]

11261. SULabcpp_CysA_CysU_CysW_Sbp[p]_C
   CysA_CysU_CysW_Sbp_so4_cplx -> ADP C10H12N5O10P2 + H+ + Phosphate + so4 + CysA_CysU_CysW_Sbp_cplx_inact [compartment p]

11262. SULabcpp_ModA_ModB_ModC[p]_C
   ModA_ModB_ModC_so4_cplx -> ADP C10H12N5O10P2 + H+ + Phosphate + so4 + ModA_ModB_ModC_cplx_inact [compartment p]

11263. SULabcpp_CysA_CysP_CysU_CysW[p]_C
   CysA_CysP_CysU_CysW_so4_cplx -> ADP C10H12N5O10P2 + H+ + Phosphate + so4 + CysA_CysP_CysU_CysW_cplx_inact [compartment p]

11264. TARTRt7pp_YgjE[p]_C
   YgjE_tartr-L_cplx -> succ [compartment p] + tartr-L + YgjE_mono_inact [compartment p]

11265. YgjE[p]_DREC
   YgjE_mono_inact [compartment p] -> YgjE_mono [compartment p] + DM_YgjE_mono[p]_ProtM_min_slack + DM_YgjE_mono[p]_ProtM_max_slack

11266. TARTRt7pp_YgjE[p]_G
   YgjE_tartr-L[p]_cplx_R -> succ + tartr-L [compartment p] + YgjE_mono_inact [compartment p]

11267. TARTRtex_PhoE[e]_E
   tartr-L [compartment p] + PhoE_mono [extracellular space] -> PhoE_tartr-L[p]_cplx_R

11268. TARTRtex_OmpF[e]_E
   tartr-L [compartment p] + OmpF_mono [extracellular space] -> OmpF_tartr-L[p]_cplx_R

11269. TARTRtex_OmpN[e]_E
   tartr-L [compartment p] + OmpN_mono [extracellular space] -> OmpN_tartr-L[p]_cplx_R

11270. TARTRtex_OmpC[e]_E
   tartr-L [compartment p] + OmpC_mono [extracellular space] -> OmpC_tartr-L[p]_cplx_R

11271. TARTRtex_PhoE[e]_C
   PhoE_tartr-L[p]_cplx -> tartr-L [compartment p] + PhoE_mono_inact [extracellular space]

11272. TARTRtex_PhoE[e]_G
   PhoE_tartr-L[e]_cplx_R -> tartr-L [extracellular space] + PhoE_mono_inact [extracellular space]

11273. TARTRtex_PhoE[e]_A
   tartr-L [extracellular space] + PhoE_mono [extracellular space] -> PhoE_tartr-L[e]_cplx

11274. TARTRtex_OmpF[e]_A
   tartr-L [extracellular space] + OmpF_mono [extracellular space] -> OmpF_tartr-L[e]_cplx

11275. TARTRtex_OmpN[e]_A
   tartr-L [extracellular space] + OmpN_mono [extracellular space] -> OmpN_tartr-L[e]_cplx

11276. TARTRtex_OmpC[e]_A
   tartr-L [extracellular space] + OmpC_mono [extracellular space] -> OmpC_tartr-L[e]_cplx

11277. TARTRtex_OmpF[e]_C
   OmpF_tartr-L[p]_cplx -> tartr-L [compartment p] + OmpF_mono_inact [extracellular space]

11278. TARTRtex_OmpF[e]_G
   OmpF_tartr-L[e]_cplx_R -> tartr-L [extracellular space] + OmpF_mono_inact [extracellular space]

11279. TARTRtex_OmpN[e]_C
   OmpN_tartr-L[p]_cplx -> tartr-L [compartment p] + OmpN_mono_inact [extracellular space]

11280. TARTRtex_OmpN[e]_G
   OmpN_tartr-L[e]_cplx_R -> tartr-L [extracellular space] + OmpN_mono_inact [extracellular space]

11281. TARTRtex_OmpC[e]_C
   OmpC_tartr-L[p]_cplx -> tartr-L [compartment p] + OmpC_mono_inact [extracellular space]

11282. TARTRtex_OmpC[e]_G
   OmpC_tartr-L[e]_cplx_R -> tartr-L [extracellular space] + OmpC_mono_inact [extracellular space]

11283. TAURabcpp_TauA_TauB_TauC[p]_C
   TauA_TauB_TauC_taur_cplx -> ADP C10H12N5O10P2 + H+ + Phosphate + taur + TauA_TauB_TauC_cplx_inact [compartment p]

11284. TauA_TauB_TauC_export[p]
   TauA_TauB_TauC_cplx -> TauA_TauB_TauC_cplx [compartment p]

11285. TAURtex_PhoE[e]_C
   PhoE_taur[p]_cplx -> taur [compartment p] + PhoE_mono_inact [extracellular space]

11286. TAURtex_PhoE[e]_E
   taur [compartment p] + PhoE_mono [extracellular space] -> PhoE_taur[p]_cplx_R

11287. TAURtex_OmpF[e]_E
   taur [compartment p] + OmpF_mono [extracellular space] -> OmpF_taur[p]_cplx_R

11288. TAURtex_OmpN[e]_E
   taur [compartment p] + OmpN_mono [extracellular space] -> OmpN_taur[p]_cplx_R

11289. TAURtex_OmpC[e]_E
   taur [compartment p] + OmpC_mono [extracellular space] -> OmpC_taur[p]_cplx_R

11290. TAURtex_PhoE[e]_G
   PhoE_taur[e]_cplx_R -> taur [extracellular space] + PhoE_mono_inact [extracellular space]

11291. TAURtex_PhoE[e]_A
   taur [extracellular space] + PhoE_mono [extracellular space] -> PhoE_taur[e]_cplx

11292. TAURtex_OmpF[e]_A
   taur [extracellular space] + OmpF_mono [extracellular space] -> OmpF_taur[e]_cplx

11293. TAURtex_OmpN[e]_A
   taur [extracellular space] + OmpN_mono [extracellular space] -> OmpN_taur[e]_cplx

11294. TAURtex_OmpC[e]_A
   taur [extracellular space] + OmpC_mono [extracellular space] -> OmpC_taur[e]_cplx

11295. TAURtex_OmpF[e]_C
   OmpF_taur[p]_cplx -> taur [compartment p] + OmpF_mono_inact [extracellular space]

11296. TAURtex_OmpF[e]_G
   OmpF_taur[e]_cplx_R -> taur [extracellular space] + OmpF_mono_inact [extracellular space]

11297. TAURtex_OmpN[e]_C
   OmpN_taur[p]_cplx -> taur [compartment p] + OmpN_mono_inact [extracellular space]

11298. TAURtex_OmpN[e]_G
   OmpN_taur[e]_cplx_R -> taur [extracellular space] + OmpN_mono_inact [extracellular space]

11299. TAURtex_OmpC[e]_C
   OmpC_taur[p]_cplx -> taur [compartment p] + OmpC_mono_inact [extracellular space]